1472761.0 (lanl/friendlyNets): Transport
Organism: Enorma massiliensis
91 reactions and 85 genes.
The model file names no subsystems; reactions are grouped by the subsystem or pathway that their identifiers have in BiGG, VMH, KEGG or MetaCyc, so a group may be only a fragment of its pathway.

1. L-methionine R-oxide transport via ABC system
   L-methionine R-oxide [extracellular space] + H2O [cytosol] + ATP [cytosol] -> L-methionine R-oxide [cytosol] + ADP [cytosol] + Phosphate [cytosol] + H+ [cytosol]
   Genes: WP_087186538.1 and WP_087186539.1

2. Lead (Pb+2) ABC transporter
   Pb [cytosol] + H2O [cytosol] + ATP [cytosol] -> Pb [extracellular space] + ADP [cytosol] + Phosphate [cytosol] + H+ [cytosol]
   Genes: WP_087185841.1 or WP_087185839.1 or WP_087186153.1 or WP_087186102.1

3. oligopeptide-transporting ATPase, EC 3.6.3.23, 3.A.1.5.-
   L-alanylglycine [extracellular space] + H2O [cytosol] + ATP [cytosol] -> L-alanylglycine [cytosol] + ADP [cytosol] + Phosphate [cytosol] + H+ [cytosol]
   Genes: WP_239402124.1

4. Dipeptide transport via ABC system (ala-thr), EC 3.A.1.5.-
   ala-L-Thr-L [extracellular space] + H2O [cytosol] + ATP [cytosol] -> ala-L-Thr-L [cytosol] + ADP [cytosol] + Phosphate [cytosol] + H+ [cytosol]
   Genes: WP_239402124.1

5. phosphate ABC transporter permease protein
   PPi [cytosol] + H+ [cytosol] -> PPi [extracellular space] + H+ [extracellular space]
   Genes: WP_087185675.1

6. Dipeptide transport via ABC system (ala-glu), EC 3.A.1.5.-
   ala-L-glu-L [extracellular space] + H2O [cytosol] + ATP [cytosol] -> ala-L-glu-L [cytosol] + ADP [cytosol] + Phosphate [cytosol] + H+ [cytosol]
   Genes: WP_239402124.1

7. salicin transport via PEP:Pyr PTS
   Salicin [extracellular space] + Phosphoenolpyruvate [cytosol] <-> Salicin-6P [cytosol] + Pyruvate [cytosol]
   Genes: WP_087185698.1

8. D-glucosamine transport via PEP:Pyr PTS
   GLUM [extracellular space] + Phosphoenolpyruvate [cytosol] <-> D-Glucosamine phosphate [cytosol] + Pyruvate [cytosol]
   Genes: WP_087185698.1

9. D-fructose transport via PEP:Pyr PTS
   D-Fructose [extracellular space] + Phosphoenolpyruvate [cytosol] <-> D-fructose-1-phosphate [cytosol] + Pyruvate [cytosol]
   Genes: WP_087185698.1

10. mannitol transport via PEP:Pyr PTS
   D-Mannitol [extracellular space] + Phosphoenolpyruvate [cytosol] <-> D-mannitol-1-phosphate [cytosol] + Pyruvate [cytosol]
   Genes: WP_087185698.1

11. maltose transport via PEP:Pyr PTS
   Maltose [extracellular space] + Phosphoenolpyruvate [cytosol] <-> maltose-6-phosphate [cytosol] + Pyruvate [cytosol]
   Genes: WP_087185698.1

12. sucrose transport via PEP:Pyr PTS
   Sucrose [extracellular space] + Phosphoenolpyruvate [cytosol] <-> 6-Phosphosucrose [cytosol] + Pyruvate [cytosol]
   Genes: WP_087185698.1

13. Galactitol transport via PEP:Pyr PTS
   Dulcose [extracellular space] + Phosphoenolpyruvate [cytosol] <-> Galactitol 1-phosphate [cytosol] + Pyruvate [cytosol]
   Genes: WP_087186699.1 or (WP_087186443.1 and WP_087185698.1) or WP_019129211.1

14. N-Acetyl-D-glucosamine transport via PEP:Pyr PTS
   N-Acetyl-D-glucosamine [extracellular space] + Phosphoenolpyruvate [cytosol] <-> Pyruvate [cytosol] + N-Acetyl-D-glucosamine 6-phosphate [cytosol]
   Genes: WP_087185698.1

15. arbutin transport via PEP:Pyr PTS
   Ursin [extracellular space] + Phosphoenolpyruvate [cytosol] <-> Arbutin-6P [cytosol] + Pyruvate [cytosol]
   Genes: WP_087185698.1

16. D-sorbitol transport via PEP:Pyr PTS (periplasm)
   Sorbitol [extracellular space] + Phosphoenolpyruvate [cytosol] <-> Sorbitol 6-phosphate [cytosol] + Pyruvate [cytosol]
   Genes: WP_087185698.1

17. D-mannose transport via PEP:Pyr PTS
   D-Mannose [extracellular space] + Phosphoenolpyruvate [cytosol] <-> D-mannose-6-phosphate [cytosol] + Pyruvate [cytosol]
   Genes: WP_019128401.1 or WP_019128063.1 or WP_019128213.1 or WP_019128401.1 or WP_019127993.1 or WP_019128064.1 or WP_087185698.1 or WP_087185763.1 or WP_019128066.1 or WP_022349448.1 or WP_019127995.1 or WP_019128215.1 or WP_087186194.1 or WP_087185546.1 or WP_087186255.1 or WP_022350034.1

18. D-glucose transport via PEP:Pyr PTS
   D-Glucose [extracellular space] + Phosphoenolpyruvate [cytosol] <-> Pyruvate [cytosol] + D-glucose-6-phosphate [cytosol]
   Genes: WP_087185698.1 or WP_087186890.1 or WP_019128138.1

19. trehalose transport via PEP:Pyr PTS
   TRHL [extracellular space] + Phosphoenolpyruvate [cytosol] <-> Pyruvate [cytosol] + Trehalose 6-phosphate [cytosol]
   Genes: WP_087185698.1

20. cellobiose transport via PEP:Pyr PTS
   CELB [extracellular space] + Phosphoenolpyruvate [cytosol] <-> Pyruvate [cytosol] + cellobiose 6-phoshate [cytosol]
   Genes: WP_087186361.1 or WP_087186363.1 or WP_019127794.1 or WP_087186362.1 or WP_239402274.1

21. N-acetylmuramate transport via PEP:Pyr PTS (periplasm)
   N-Acetylmuramate [extracellular space] + Phosphoenolpyruvate [cytosol] <-> Pyruvate [cytosol] + MurNAc 6-phosphate [cytosol]
   Genes: WP_087186385.1 or WP_087186385.1

22. Cadmium-translocating P-type ATPase, EC 3.6.3.3, 3.6.3.46, 3.A.3.-.-
   Cd2+ [cytosol] + H2O [cytosol] + ATP [cytosol] -> Cd2+ [extracellular space] + ADP [cytosol] + Phosphate [cytosol] + H+ [cytosol]
   Genes: WP_087185841.1 or WP_087185839.1 or WP_087186153.1 or WP_087186102.1

23. H2Ot5
   H2O [cytosol] -> H2O [extracellular space]
   Genes: WP_087185760.1

24. calcium transport in/out via proton antiporter, EC 2.A.19.-.-
   Ca2+ [cytosol] + H+ [extracellular space] <-> Ca2+ [extracellular space] + H+ [cytosol]
   Genes: WP_162607414.1

25. oligopeptide-transporting ATPase, EC 3.6.3.23, 3.A.1.5.-
   Cys-Gly [extracellular space] + H2O [cytosol] + ATP [cytosol] -> Cys-Gly [cytosol] + ADP [cytosol] + Phosphate [cytosol] + H+ [cytosol]
   Genes: WP_239402124.1 or WP_087185693.1 or WP_019128626.1

26. Ammonia transport via diffusion
   NH3 [extracellular space] <-> NH3 [cytosol]
   Genes: WP_087185892.1

27. arginine/ornithine antiporter (periplasm)
   L-Arginine [extracellular space] + Ornithine [cytosol] <-> Ornithine [extracellular space] + L-Arginine [cytosol]
   Genes: WP_087185864.1 or WP_087186313.1 or WP_204206729.1 or WP_087186135.1 or WP_087186006.1

28. nickel transport via ABC system, EC 3.6.3.24, 7.2.2.i
   Ni2+ [extracellular space] + H2O [cytosol] + ATP [cytosol] -> Ni2+ [cytosol] + ADP [cytosol] + Phosphate [cytosol] + H+ [cytosol]
   Genes: WP_087185695.1 or WP_239402041.1 or WP_087185694.1 or WP_087185769.1

29. potassium irreversible transport via proton symporter, EC 2.A.37.-.-
   K+ [extracellular space] + H+ [extracellular space] <-> K+ [cytosol] + H+ [cytosol]
   Genes: WP_087186463.1

30. oligopeptide-transporting ATPase, EC 3.6.3.23, 3.A.1.5.-
   Gly-Met [extracellular space] + H2O [cytosol] + ATP [cytosol] -> Gly-Met [cytosol] + ADP [cytosol] + Phosphate [cytosol] + H+ [cytosol]
   Genes: WP_239402124.1

31. phosphate-transporting ATPase, EC 3.6.3.27, 3.A.1.7.-, 7.3.2.1
   Phosphate [extracellular space] + H2O [cytosol] + ATP [cytosol] -> ADP [cytosol] + 2 Phosphate [cytosol] + H+ [cytosol]
   Genes: WP_019128757.1 or WP_087186100.1 or WP_087186866.1 or WP_087186541.1 or WP_087186804.1 or WP_019127761.1 or WP_087186805.1 or WP_022349988.1 or WP_022349989.1

32. nonpolar-amino-acid-transporting ATPase, EC 3.6.3.22
   L-Methionine [extracellular space] + H2O [cytosol] + ATP [cytosol] -> L-Methionine [cytosol] + ADP [cytosol] + Phosphate [cytosol] + H+ [cytosol]
   Genes: (WP_087186538.1 and WP_087186539.1) or WP_022348863.1

33. oligopeptide-transporting ATPase, EC 3.6.3.23, 3.A.1.5.-
   ala-L-asp-L [extracellular space] + H2O [cytosol] + ATP [cytosol] -> ala-L-asp-L [cytosol] + ADP [cytosol] + Phosphate [cytosol] + H+ [cytosol]
   Genes: WP_239402124.1

34. Gly-Phe ABC transporters, EC 3.A.1.5.-
   Gly-Phe [extracellular space] + H2O [cytosol] + ATP [cytosol] -> ADP [cytosol] + Phosphate [cytosol] + H+ [cytosol] + Gly-Phe [cytosol]
   Genes: WP_239402124.1

35. spermidine transport via ABC system, EC 3.6.3.31
   Spermidine [extracellular space] + H2O [cytosol] + ATP [cytosol] -> Spermidine [cytosol] + ADP [cytosol] + Phosphate [cytosol] + H+ [cytosol]
   Genes: WP_087186751.1 and WP_087186544.1

36. D-methionine transport via ABC system, EC 7.4.2.j
   D-Methionine [extracellular space] + H2O [cytosol] + ATP [cytosol] -> D-Methionine [cytosol] + ADP [cytosol] + Phosphate [cytosol] + H+ [cytosol]
   Genes: WP_087186538.1 and WP_087186539.1

37. Gly-Cys ABC transporters, EC 3.A.1.5.-
   Gly-Cys [extracellular space] + H2O [cytosol] + ATP [cytosol] -> ADP [cytosol] + Phosphate [cytosol] + H+ [cytosol] + Gly-Cys [cytosol]
   Genes: WP_239402124.1 or WP_087186126.1 or WP_087186125.1

38. putrescine transport via ABC system, EC 3.6.3.31
   Putrescine [extracellular space] + H2O [cytosol] + ATP [cytosol] -> Putrescine [cytosol] + ADP [cytosol] + Phosphate [cytosol] + H+ [cytosol]
   Genes: WP_087186751.1 and WP_087186544.1

39. Xanthine ion-coupled transport, EC 2.A.40.-.-
   XAN [extracellular space] + H+ [extracellular space] <-> XAN [cytosol] + H+ [cytosol]
   Genes: WP_162607432.1

40. oligopeptide-transporting ATPase, EC 3.6.3.23, 3.A.1.5.-
   Gly-Gln [extracellular space] + H2O [cytosol] + ATP [cytosol] -> ADP [cytosol] + Phosphate [cytosol] + H+ [cytosol] + Gly-Gln [cytosol]
   Genes: WP_239402124.1

41. riboflavin transport in via proton symport
   Riboflavin [extracellular space] + H+ [extracellular space] <-> H+ [cytosol] + Riboflavin [cytosol]
   Genes: WP_087186416.1

42. iron (II) transport via diffusion (extracellular to periplasm)
   Fe2+ [cytosol] <-> Fe2+ [extracellular space]
   Genes: WP_087186747.1 or WP_087186793.1 or WP_087185828.1

43. Maltose-ABC transport, EC 3.6.3.18, 3.6.3.19, 3.A.1.1.-
   H2O [cytosol] + ATP [cytosol] + Maltose [extracellular space] -> ADP [cytosol] + Phosphate [cytosol] + H+ [cytosol] + Maltose [cytosol]
   Genes: WP_019128006.1 or WP_204206797.1 or WP_022349842.1

44. Inorganic phosphate transporter, EC 2.A.20.-.-
   Phosphate [cytosol] + H+ [cytosol] -> Phosphate [extracellular space] + H+ [extracellular space]
   Genes: WP_087185675.1

45. formate transport in via proton symport
   Formate [extracellular space] + H+ [extracellular space] <-> Formate [cytosol] + H+ [cytosol]
   Genes: WP_087185650.1

46. Gly-Try ABC transporters, EC 3.A.1.5.-
   Gly-Tyr [extracellular space] + H2O [cytosol] + ATP [cytosol] -> ADP [cytosol] + Phosphate [cytosol] + H+ [cytosol] + Gly-Tyr [cytosol]
   Genes: WP_239402124.1

47. Proton sodium antiport
   Na+ [extracellular space] + H+ [cytosol] <-> Na+ [cytosol] + H+ [extracellular space]
   Genes: WP_204206774.1 or WP_162607414.1

48. manganese transport in via proton symport, EC 2.A.55.-.-
   Mn2+ [extracellular space] + H+ [extracellular space] -> Mn2+ [cytosol] + H+ [cytosol]
   Genes: WP_087186354.1

49. cobalt (Co+2) transport via diffusion (extracellular to periplasm)
   Co2+ [cytosol] <-> Co2+ [extracellular space]
   Genes: WP_087185736.1

50. L-methionine S-oxide transport via ABC system
   L-Methionine S-oxide [extracellular space] + H2O [cytosol] + ATP [cytosol] -> L-Methionine S-oxide [cytosol] + ADP [cytosol] + Phosphate [cytosol] + H+ [cytosol]
   Genes: WP_087186538.1 and WP_087186539.1

51. Mercury (Hg+2) ABC transporter (periplasm)
   Hg2+ [cytosol] + H2O [cytosol] + ATP [cytosol] -> Hg2+ [extracellular space] + ADP [cytosol] + Phosphate [cytosol] + H+ [cytosol]
   Genes: WP_087185841.1 or WP_087185839.1 or WP_087186153.1 or WP_087186102.1

52. oligopeptide-transporting ATPase, EC 3.6.3.23, 3.A.1.5.-
   Ala-Leu [extracellular space] + H2O [cytosol] + ATP [cytosol] -> ADP [cytosol] + Phosphate [cytosol] + H+ [cytosol] + Ala-Leu [cytosol]
   Genes: WP_239402124.1

53. oligopeptide-transporting ATPase, EC 3.6.3.23
   gly-asp-L [extracellular space] + H2O [cytosol] + ATP [cytosol] -> ADP [cytosol] + Phosphate [cytosol] + H+ [cytosol] + gly-asp-L [cytosol]
   Genes: WP_239402124.1

54. Dipeptide transport via ABC system (gly-pro-L), EC 3.A.1.5.-
   gly-pro-L [extracellular space] + H2O [cytosol] + ATP [cytosol] -> ADP [cytosol] + Phosphate [cytosol] + H+ [cytosol] + gly-pro-L [cytosol]
   Genes: WP_239402124.1

55. Gly-Leu ABC transporters, EC 3.A.1.5.-
   Gly-Leu [extracellular space] + H2O [cytosol] + ATP [cytosol] -> ADP [cytosol] + Phosphate [cytosol] + H+ [cytosol] + Gly-Leu [cytosol]
   Genes: WP_239402124.1

56. nonpolar-amino-acid-transporting ATPase, EC 3.6.3.22
   L-Isoleucine [extracellular space] + H2O [cytosol] + ATP [cytosol] -> ADP [cytosol] + Phosphate [cytosol] + H+ [cytosol] + L-Isoleucine [cytosol]
   Genes: WP_087186730.1 or WP_022349242.1 or WP_087186669.1 or WP_022349240.1 or WP_019129129.1

57. Biotin ABC transporter
   BIOT [extracellular space] + H2O [cytosol] + ATP [cytosol] -> ADP [cytosol] + Phosphate [cytosol] + H+ [cytosol] + BIOT [cytosol]
   Genes: WP_087186980.1 or WP_087186375.1

58. potassium transport out via proton antiport, EC 2.A.37.-.-
   H+ [extracellular space] + K+ [cytosol] <-> H+ [cytosol] + K+ [extracellular space]
   Genes: WP_087186180.1

59. Dipeptide transport via ABC system (gly-glu)
   gly-glu-L [extracellular space] + H2O [cytosol] + ATP [cytosol] -> ADP [cytosol] + Phosphate [cytosol] + H+ [cytosol] + gly-glu-L [cytosol]
   Genes: WP_239402124.1

60. oligopeptide-transporting ATPase, EC 3.6.3.23, 3.A.1.5.-
   Ala-Gln [extracellular space] + H2O [cytosol] + ATP [cytosol] -> ADP [cytosol] + Phosphate [cytosol] + H+ [cytosol] + Ala-Gln [cytosol]
   Genes: WP_239402124.1

61. Uracil permease, EC 2.A.40.-.-
   Uracil [extracellular space] + H+ [extracellular space] <-> H+ [cytosol] + Uracil [cytosol]
   Genes: WP_087186584.1 or WP_087186584.1

62. Dipeptide transport via ABC system (met-ala), EC 3.A.1.5.-
   met-L-ala-L [extracellular space] + H2O [cytosol] + ATP [cytosol] -> ADP [cytosol] + Phosphate [cytosol] + H+ [cytosol] + met-L-ala-L [cytosol]
   Genes: WP_239402124.1

63. nonpolar-amino-acid-transporting ATPase, EC 3.6.3.22
   L-Valine [extracellular space] + H2O [cytosol] + ATP [cytosol] -> ADP [cytosol] + Phosphate [cytosol] + H+ [cytosol] + L-Valine [cytosol]
   Genes: WP_087186730.1 or WP_022349242.1 or WP_087186669.1 or WP_022349240.1 or WP_019129129.1

64. Dipeptide transport via ABC system (gly-asn), EC 3.A.1.5.-
   gly-asn-L [extracellular space] + H2O [cytosol] + ATP [cytosol] -> gly-asn-L [cytosol] + ADP [cytosol] + Phosphate [cytosol] + H+ [cytosol]
   Genes: WP_239402124.1

65. Potassium uptake, EC 1.A.1.-.-
   K+ [extracellular space] <-> K+ [cytosol]
   Genes: WP_087186766.1

66. oligopeptide-transporting ATPase, EC 3.6.3.23, 3.A.1.5.-
   Ala-His [extracellular space] + H2O [cytosol] + ATP [cytosol] -> ADP [cytosol] + Phosphate [cytosol] + H+ [cytosol] + Ala-His [cytosol]
   Genes: WP_239402124.1

67. D-alanyl-D-alanine (DalaDala) transport via ABC system (periplasm), EC 3.6.3.23
   Ala-Ala [extracellular space] + H2O [cytosol] + ATP [cytosol] -> ADP [cytosol] + Phosphate [cytosol] + H+ [cytosol] + Ala-Ala [cytosol]
   Genes: WP_087185693.1 or WP_019128626.1

68. ATP phosphohydrolase (ferric-ion-transporting), EC 3.6.3.30, 7.2.2.e
   fe3 [extracellular space] + H2O [cytosol] + ATP [cytosol] -> fe3 [cytosol] + ADP [cytosol] + Phosphate [cytosol] + H+ [cytosol]

69. CO2 transporter via diffusion
   CO2 [extracellular space] <-> CO2 [cytosol]

70. CoA transporter
   CoA [extracellular space] -> CoA [cytosol]

71. NMN permease (periplasm)
   Nicotinamide ribonucleotide [extracellular space] -> Nicotinamide ribonucleotide [cytosol]

72. Transport of 7,8-diaminononanoate, extracellular
   7-8-Diaminononanoate [cytosol] + H+ [cytosol] -> H+ [extracellular space] + 7-8-Diaminononanoate [extracellular space]

73. Transport of deoxyadenosine, extracellular
   H+ [extracellular space] + Deoxyadenosine [extracellular space] -> H+ [cytosol] + Deoxyadenosine [cytosol]

74. Heme transport via ABC system
   H2O [cytosol] + ATP [cytosol] + Heme [extracellular space] -> ADP [cytosol] + Phosphate [cytosol] + Heme [cytosol] + H+ [cytosol]

75. Thiamine transporter
   H+ [extracellular space] + Thiamin [extracellular space] -> Thiamin [cytosol] + H+ [cytosol]

76. ZN2t4
   Zn2+ [extracellular space] + H+ [cytosol] + K+ [cytosol] -> Zn2+ [cytosol] + H+ [extracellular space] + K+ [extracellular space]

77. L-tryptophan transport in via proton symport, EC 2.A.3.1.-
   L-Tryptophan [extracellular space] + H+ [extracellular space] -> L-Tryptophan [cytosol] + H+ [cytosol]

78. NADP transporter
   NADP [extracellular space] -> NADP [cytosol]

79. Transport of 8-amino-7-oxononanoate, extracellular
   H+ [extracellular space] + 8-Amino-7-oxononanoate [extracellular space] -> H+ [cytosol] + 8-Amino-7-oxononanoate [cytosol]

80. folate transport via proton simport
   H+ [extracellular space] + Folate [extracellular space] -> H+ [cytosol] + Folate [cytosol]

81. 1,2 diacylglycerol transport via flipping (periplasm to cytoplasm, n-C18:0)
   1,2-Diacyl-sn-glycerol dioctadecanoyl [extracellular space] -> 1,2-Diacyl-sn-glycerol dioctadecanoyl [cytosol]

82. 2-Aminoethylphosphonate transport via ABC system
   H2O [cytosol] + ATP [cytosol] + Ciliatine [extracellular space] -> Ciliatine [cytosol] + ADP [cytosol] + Phosphate [cytosol] + H+ [cytosol]

83. Chloride/proton antiport
   H+ [cytosol] + 2 Cl- [extracellular space] -> H+ [extracellular space] + 2 Cl- [cytosol]

84. TRANS-RXNBWI-115525
   H+ [cytosol] + fe3 [extracellular space] -> H+ [extracellular space] + fe3 [cytosol]

85. Copper transport via ABC system
   Cu2+ [extracellular space] + H2O [cytosol] + ATP [cytosol] -> Cu2+ [cytosol] + ADP [cytosol] + Phosphate [cytosol] + H+ [cytosol]
   Genes: WP_087185841.1 or WP_087185839.1 or WP_087186153.1 or WP_087186102.1

86. Copper-transporting ATPase, EC 3.6.3.-, 3.6.3.4, 3.A.3.-.-
   H2O [cytosol] + ATP [cytosol] + Cu2+ [cytosol] -> ADP [cytosol] + Phosphate [cytosol] + Cu2+ [extracellular space] + H+ [cytosol]
   Genes: WP_087185841.1 or WP_087185839.1 or WP_087186153.1 or WP_087186102.1

87. nonpolar-amino-acid-transporting ATPase, EC 3.6.3.22
   L-Leucine [extracellular space] + H2O [cytosol] + ATP [cytosol] -> L-Leucine [cytosol] + ADP [cytosol] + Phosphate [cytosol] + H+ [cytosol]
   Genes: WP_087186669.1 or WP_022349240.1 or WP_019129129.1 or WP_087186730.1 or WP_022349242.1

88. L-leucine transport in via proton antiport (vacuolar)
   H+ [extracellular space] + L-Leucine [cytosol] -> H+ [cytosol] + L-Leucine [extracellular space]

89. magnesium transport in/out via permease (no H+), EC 1.A.35.-.-
   Mg [cytosol] <-> Mg [extracellular space]
   Genes: WP_087185736.1

90. Mg2+-importing ATPase, EC 3.6.3.2, 7.2.2.m
   H2O [cytosol] + ATP [cytosol] + Mg [extracellular space] -> ADP [cytosol] + Phosphate [cytosol] + H+ [cytosol] + Mg [cytosol]

91. magnesium (Mg+2) transport in/out via proton antiport (periplasm)
   2 H+ [cytosol] + Mg [extracellular space] -> 2 H+ [extracellular space] + Mg [cytosol]